Organism: Homo sapiens
Category: Metabolic

## Summary
A triglyceride (TG, triacylglycerol, TAG, or triacylglyceride) is an ester derived from glycerol and three fatty acids. Triglycerides are the main constituents of body fat in humans and other animals, as well as vegetable fat. They are also present in the blood to enable the bidirectional transference of adipose fat and blood glucose from the liver, and are a major component of human skin oils. (Wikipedia) De novo biosynthesis of triglycerides is also known as the phosphatidic acid pathway, and it is mainly associated with the liver and adipose tissue. All membrane-localized enzymes are coloured dark green in the image. First, dihydroxyacetone phosphate (or glycerone phosphate) from glycolysis is used by the cytosolic enzyme glycerol-3-phosphate dehydrogenase [NAD(+)] to synthesize sn-glycerol 3-phosphate. Second, the mitochondrial outer membrane enzyme glycerol-3-phosphate acyltransferase esterifies an acyl-group to the sn-1 position of sn-glycerol 3-phosphate to form 1-acyl-sn-glycerol 3-phosphate (lysophosphatidic acid or LPA). The next three steps are localized to the endoplasmic reticulum membrane. The enzyme 1-acyl-sn-glycerol-3-phosphate acyltransferase converts LPA into phosphatidic acid (1,2-diacyl-sn-glycerol 3-phosphate) by esterifying an acyl-group to the sn-2 position of the glycerol backbone. Next, magnesium-dependent phosphatidate phosphatase catalyzes the conversion of phosphatidic acid into diacylglycerol. Last, the enzyme diacylglycerol O-acyltransferase synthesizes triacylglycerol from diacylglycerol and a fatty acyl-CoA.

## Steps
1. NADH + Dihydroxyacetone phosphate + Hydrogen Ion => NAD + Glycerol 3-phosphate; enzyme: Glycerol-3-phosphate dehydrogenase [NAD(+)], cytoplasmic (GPD1)
2. Clupanodonoyl-CoA + Glycerol 3-phosphate => Coenzyme A + LPA(22:5(7Z,10Z,13Z,16Z,19Z)/0:0); enzyme: Glycerol-3-phosphate acyltransferase 1, mitochondrial (GPAM)
3. Eicosanoyl-CoA + LPA(22:5(7Z,10Z,13Z,16Z,19Z)/0:0) => Coenzyme A + PA(22:5(7Z,10Z,13Z,16Z,19Z)/20:0); enzyme: 1-acyl-sn-glycerol-3-phosphate acyltransferase alpha (AGPAT1)
4. Water + PA(22:5(7Z,10Z,13Z,16Z,19Z)/20:0) => DG(22:5(7Z,10Z,13Z,16Z,19Z)/20:0/0:0) + Phosphate; enzyme: Phosphatidate phosphatase LPIN1 (LPIN1)
5. Docosahexaenoyl-CoA + DG(22:5(7Z,10Z,13Z,16Z,19Z)/20:0/0:0) => Coenzyme A + TG(22:5(7Z,10Z,13Z,16Z,19Z)/20:0/22:6(4Z,7Z,10Z,13Z,16Z,19Z)); enzyme: Diacylglycerol O-acyltransferase 1 (DGAT1)

## Linked pathways
Glycolysis via Dihydroxyacetone phosphate

## Proteins
Glycerol-3-phosphate acyltransferase 1, mitochondrial (GPAM, Q9HCL2); Glycerol-3-phosphate dehydrogenase [NAD(+)], cytoplasmic (GPD1, P21695); 1-acyl-sn-glycerol-3-phosphate acyltransferase alpha (AGPAT1, Q99943); Diacylglycerol O-acyltransferase 1 (DGAT1, O75907); Phosphatidate phosphatase LPIN1 (LPIN1, Q14693)

## Metabolites
Clupanodonoyl-CoA; Coenzyme A; DG(22:5(7Z,10Z,13Z,16Z,19Z)/20:0/0:0); Dihydroxyacetone phosphate; Docosahexaenoyl-CoA; Eicosanoyl-CoA; Glycerol 3-phosphate; Hydrogen Ion; LPA(22:5(7Z,10Z,13Z,16Z,19Z)/0:0); NAD; NADH; PA(22:5(7Z,10Z,13Z,16Z,19Z)/20:0); Phosphate; TG(22:5(7Z,10Z,13Z,16Z,19Z)/20:0/22:6(4Z,7Z,10Z,13Z,16Z,19Z)); Water

## References
PMID 18238778, PMID 21873652, PMID 16214399, PMID 8944226, PMID 24549054, PMID 7772607, PMID 14702039, PMID 17974005

Pathway: De Novo Triacylglycerol Biosynthesis TG(22:5(7Z,10Z,13Z,16Z,19Z)/20:0/22:6(4Z,7Z,10Z,13Z,16Z,19Z)) (SMP0026090, PW026965)